pcSecKmarx (edkerk/pcSecYeastSpecies): Reactions with no subsystem (part 110 of 112)
Organism: an organism or community that the file does not name
17112 reactions and 738 genes.

- 811 ATP + 1622 H2O + 811 GTP + 41 Val-tRNA(Val) + 30 Ile-tRNA(Ile) + 36 Leu-tRNA(Leu) + 14 Met-tRNA(Met) + 4 Cys-tRNA(Cys) + 8 His-tRNA(His) + 7 Tyr-tRNA(Tyr) + 23 Ala-tRNA(Ala) + 14 Asn-tRNA(Asn) + 14 Gln-tRNA(Gln) + 26 Gly-tRNA(Gly) + 36 Lys-tRNA(Lys) + 11 Phe-tRNA(Phe) + 16 Pro-tRNA(Pro) + 26 Ser-tRNA(Ser) + 18 Thr-tRNA(Thr) + 21 Asp-tRNA(Asp) + 26 s_0428 + 34 s_0748 -> 1622 H+ + 811 ADP + 1622 phosphate + 811 GDP + 41 tRNA(Val), cytoplasmic + 30 tRNA(Ile), cytoplasmic + 36 tRNA(Leu), cytoplasmic + 14 tRNA(Met), cytoplasmic + 4 tRNA(Cys), cytoplasmic + 8 tRNA(His), cytoplasmic + 7 tRNA(Tyr), cytoplasmic + 23 tRNA(Ala), cytoplasmic + 14 tRNA(Asn), cytoplasmic + 14 tRNA(Gln), cytoplasmic + 26 tRNA(Gly), cytoplasmic + 36 tRNA(Lys), cytoplasmic + 11 tRNA(Phe), cytoplasmic + 16 tRNA(Pro), cytoplasmic + 26 tRNA(Ser), cytoplasmic + 18 tRNA(Thr), cytoplasmic + 21 tRNA(Asp), cytoplasmic + 26 s_1583 + 34 s_1591 + KLMA 50143 peptide in the cytoplasm. r_KLMA_50143_peptide_translation, no gene assigned.
- 555 ATP + 1110 H2O + 555 GTP + 7 Val-tRNA(Val) + 14 Ile-tRNA(Ile) + 24 Leu-tRNA(Leu) + 4 Trp-tRNA(Trp) + 4 Met-tRNA(Met) + 9 Cys-tRNA(Cys) + 6 His-tRNA(His) + 14 Tyr-tRNA(Tyr) + 14 Ala-tRNA(Ala) + 7 Asn-tRNA(Asn) + 12 Gln-tRNA(Gln) + 17 Gly-tRNA(Gly) + 19 Lys-tRNA(Lys) + 14 Phe-tRNA(Phe) + 13 Pro-tRNA(Pro) + 26 Ser-tRNA(Ser) + 14 Thr-tRNA(Thr) + 21 Asp-tRNA(Asp) + 11 s_0428 + 27 s_0748 -> 1110 H+ + 555 ADP + 1110 phosphate + 555 GDP + 7 tRNA(Val), cytoplasmic + 14 tRNA(Ile), cytoplasmic + 24 tRNA(Leu), cytoplasmic + 4 tRNA(Trp), cytoplasmic + 4 tRNA(Met), cytoplasmic + 9 tRNA(Cys), cytoplasmic + 6 tRNA(His), cytoplasmic + 14 tRNA(Tyr), cytoplasmic + 14 tRNA(Ala), cytoplasmic + 7 tRNA(Asn), cytoplasmic + 12 tRNA(Gln), cytoplasmic + 17 tRNA(Gly), cytoplasmic + 19 tRNA(Lys), cytoplasmic + 14 tRNA(Phe), cytoplasmic + 13 tRNA(Pro), cytoplasmic + 26 tRNA(Ser), cytoplasmic + 14 tRNA(Thr), cytoplasmic + 21 tRNA(Asp), cytoplasmic + 11 s_1583 + 27 s_1591 + KLMA 50146 peptide in the cytoplasm. r_KLMA_50146_peptide_translation, no gene assigned.
- 495 ATP + 990 H2O + 495 GTP + 15 Val-tRNA(Val) + 17 Ile-tRNA(Ile) + 18 Leu-tRNA(Leu) + Trp-tRNA(Trp) + 4 Met-tRNA(Met) + 5 Cys-tRNA(Cys) + 3 His-tRNA(His) + 13 Tyr-tRNA(Tyr) + 21 Ala-tRNA(Ala) + 7 Asn-tRNA(Asn) + 9 Gln-tRNA(Gln) + 15 Gly-tRNA(Gly) + 19 Lys-tRNA(Lys) + 12 Phe-tRNA(Phe) + 12 Pro-tRNA(Pro) + 17 Ser-tRNA(Ser) + 16 Thr-tRNA(Thr) + 15 Asp-tRNA(Asp) + 11 s_0428 + 17 s_0748 -> 990 H+ + 495 ADP + 990 phosphate + 495 GDP + 15 tRNA(Val), cytoplasmic + 17 tRNA(Ile), cytoplasmic + 18 tRNA(Leu), cytoplasmic + tRNA(Trp), cytoplasmic + 4 tRNA(Met), cytoplasmic + 5 tRNA(Cys), cytoplasmic + 3 tRNA(His), cytoplasmic + 13 tRNA(Tyr), cytoplasmic + 21 tRNA(Ala), cytoplasmic + 7 tRNA(Asn), cytoplasmic + 9 tRNA(Gln), cytoplasmic + 15 tRNA(Gly), cytoplasmic + 19 tRNA(Lys), cytoplasmic + 12 tRNA(Phe), cytoplasmic + 12 tRNA(Pro), cytoplasmic + 17 tRNA(Ser), cytoplasmic + 16 tRNA(Thr), cytoplasmic + 15 tRNA(Asp), cytoplasmic + 11 s_1583 + 17 s_1591 + KLMA 50157 peptide in the cytoplasm. r_KLMA_50157_peptide_translation, no gene assigned.
- 513 ATP + 1026 H2O + 513 GTP + 24 Val-tRNA(Val) + 14 Ile-tRNA(Ile) + 25 Leu-tRNA(Leu) + 2 Trp-tRNA(Trp) + 4 Met-tRNA(Met) + Cys-tRNA(Cys) + 5 His-tRNA(His) + 3 Tyr-tRNA(Tyr) + 15 Ala-tRNA(Ala) + 13 Asn-tRNA(Asn) + 11 Gln-tRNA(Gln) + 13 Gly-tRNA(Gly) + 33 Lys-tRNA(Lys) + 10 Phe-tRNA(Phe) + 5 Pro-tRNA(Pro) + 17 Ser-tRNA(Ser) + 16 Thr-tRNA(Thr) + 12 Asp-tRNA(Asp) + 16 s_0428 + 17 s_0748 -> 1026 H+ + 513 ADP + 1026 phosphate + 513 GDP + 24 tRNA(Val), cytoplasmic + 14 tRNA(Ile), cytoplasmic + 25 tRNA(Leu), cytoplasmic + 2 tRNA(Trp), cytoplasmic + 4 tRNA(Met), cytoplasmic + tRNA(Cys), cytoplasmic + 5 tRNA(His), cytoplasmic + 3 tRNA(Tyr), cytoplasmic + 15 tRNA(Ala), cytoplasmic + 13 tRNA(Asn), cytoplasmic + 11 tRNA(Gln), cytoplasmic + 13 tRNA(Gly), cytoplasmic + 33 tRNA(Lys), cytoplasmic + 10 tRNA(Phe), cytoplasmic + 5 tRNA(Pro), cytoplasmic + 17 tRNA(Ser), cytoplasmic + 16 tRNA(Thr), cytoplasmic + 12 tRNA(Asp), cytoplasmic + 16 s_1583 + 17 s_1591 + KLMA 50170 peptide in the cytoplasm. r_KLMA_50170_peptide_translation, no gene assigned.
- 4003 ATP + 8006 H2O + 4003 GTP + 100 Val-tRNA(Val) + 121 Ile-tRNA(Ile) + 221 Leu-tRNA(Leu) + 21 Trp-tRNA(Trp) + 53 Met-tRNA(Met) + 34 Cys-tRNA(Cys) + 38 His-tRNA(His) + 65 Tyr-tRNA(Tyr) + 99 Ala-tRNA(Ala) + 116 Asn-tRNA(Asn) + 82 Gln-tRNA(Gln) + 84 Gly-tRNA(Gly) + 172 Lys-tRNA(Lys) + 94 Phe-tRNA(Phe) + 81 Pro-tRNA(Pro) + 185 Ser-tRNA(Ser) + 105 Thr-tRNA(Thr) + 121 Asp-tRNA(Asp) + 90 s_0428 + 119 s_0748 -> 8006 H+ + 4003 ADP + 8006 phosphate + 4003 GDP + 100 tRNA(Val), cytoplasmic + 121 tRNA(Ile), cytoplasmic + 221 tRNA(Leu), cytoplasmic + 21 tRNA(Trp), cytoplasmic + 53 tRNA(Met), cytoplasmic + 34 tRNA(Cys), cytoplasmic + 38 tRNA(His), cytoplasmic + 65 tRNA(Tyr), cytoplasmic + 99 tRNA(Ala), cytoplasmic + 116 tRNA(Asn), cytoplasmic + 82 tRNA(Gln), cytoplasmic + 84 tRNA(Gly), cytoplasmic + 172 tRNA(Lys), cytoplasmic + 94 tRNA(Phe), cytoplasmic + 81 tRNA(Pro), cytoplasmic + 185 tRNA(Ser), cytoplasmic + 105 tRNA(Thr), cytoplasmic + 121 tRNA(Asp), cytoplasmic + 90 s_1583 + 119 s_1591 + KLMA 50186 peptide in the cytoplasm. r_KLMA_50186_peptide_translation, no gene assigned.
- 313 ATP + 626 H2O + 313 GTP + 15 Val-tRNA(Val) + 11 Ile-tRNA(Ile) + 11 Leu-tRNA(Leu) + 2 Met-tRNA(Met) + 3 His-tRNA(His) + 3 Tyr-tRNA(Tyr) + 8 Ala-tRNA(Ala) + 5 Asn-tRNA(Asn) + 6 Gln-tRNA(Gln) + 6 Gly-tRNA(Gly) + 22 Lys-tRNA(Lys) + 9 Phe-tRNA(Phe) + 6 Pro-tRNA(Pro) + 15 Ser-tRNA(Ser) + 7 Thr-tRNA(Thr) + 8 Asp-tRNA(Asp) + 12 s_0428 + 7 s_0748 -> 626 H+ + 313 ADP + 626 phosphate + 313 GDP + 15 tRNA(Val), cytoplasmic + 11 tRNA(Ile), cytoplasmic + 11 tRNA(Leu), cytoplasmic + 2 tRNA(Met), cytoplasmic + 3 tRNA(His), cytoplasmic + 3 tRNA(Tyr), cytoplasmic + 8 tRNA(Ala), cytoplasmic + 5 tRNA(Asn), cytoplasmic + 6 tRNA(Gln), cytoplasmic + 6 tRNA(Gly), cytoplasmic + 22 tRNA(Lys), cytoplasmic + 9 tRNA(Phe), cytoplasmic + 6 tRNA(Pro), cytoplasmic + 15 tRNA(Ser), cytoplasmic + 7 tRNA(Thr), cytoplasmic + 8 tRNA(Asp), cytoplasmic + 12 s_1583 + 7 s_1591 + KLMA 50194 peptide in the cytoplasm. r_KLMA_50194_peptide_translation, no gene assigned.
- 625 ATP + 1250 H2O + 625 GTP + 36 Val-tRNA(Val) + 18 Ile-tRNA(Ile) + 22 Leu-tRNA(Leu) + Trp-tRNA(Trp) + 7 Met-tRNA(Met) + Cys-tRNA(Cys) + 3 His-tRNA(His) + 11 Tyr-tRNA(Tyr) + 38 Ala-tRNA(Ala) + 14 Asn-tRNA(Asn) + 7 Gln-tRNA(Gln) + 21 Gly-tRNA(Gly) + 20 Lys-tRNA(Lys) + 14 Phe-tRNA(Phe) + 14 Pro-tRNA(Pro) + 20 Ser-tRNA(Ser) + 11 Thr-tRNA(Thr) + 19 Asp-tRNA(Asp) + 10 s_0428 + 25 s_0748 -> 1250 H+ + 625 ADP + 1250 phosphate + 625 GDP + 36 tRNA(Val), cytoplasmic + 18 tRNA(Ile), cytoplasmic + 22 tRNA(Leu), cytoplasmic + tRNA(Trp), cytoplasmic + 7 tRNA(Met), cytoplasmic + tRNA(Cys), cytoplasmic + 3 tRNA(His), cytoplasmic + 11 tRNA(Tyr), cytoplasmic + 38 tRNA(Ala), cytoplasmic + 14 tRNA(Asn), cytoplasmic + 7 tRNA(Gln), cytoplasmic + 21 tRNA(Gly), cytoplasmic + 20 tRNA(Lys), cytoplasmic + 14 tRNA(Phe), cytoplasmic + 14 tRNA(Pro), cytoplasmic + 20 tRNA(Ser), cytoplasmic + 11 tRNA(Thr), cytoplasmic + 19 tRNA(Asp), cytoplasmic + 10 s_1583 + 25 s_1591 + KLMA 50200 peptide in the cytoplasm. r_KLMA_50200_peptide_translation, no gene assigned.
- 2143 ATP + 4286 H2O + 2143 GTP + 41 Val-tRNA(Val) + 54 Ile-tRNA(Ile) + 107 Leu-tRNA(Leu) + 10 Trp-tRNA(Trp) + 25 Met-tRNA(Met) + 2 Cys-tRNA(Cys) + 10 His-tRNA(His) + 28 Tyr-tRNA(Tyr) + 60 Ala-tRNA(Ala) + 56 Asn-tRNA(Asn) + 38 Gln-tRNA(Gln) + 47 Gly-tRNA(Gly) + 117 Lys-tRNA(Lys) + 40 Phe-tRNA(Phe) + 27 Pro-tRNA(Pro) + 103 Ser-tRNA(Ser) + 50 Thr-tRNA(Thr) + 100 Asp-tRNA(Asp) + 34 s_0428 + 122 s_0748 -> 4286 H+ + 2143 ADP + 4286 phosphate + 2143 GDP + 41 tRNA(Val), cytoplasmic + 54 tRNA(Ile), cytoplasmic + 107 tRNA(Leu), cytoplasmic + 10 tRNA(Trp), cytoplasmic + 25 tRNA(Met), cytoplasmic + 2 tRNA(Cys), cytoplasmic + 10 tRNA(His), cytoplasmic + 28 tRNA(Tyr), cytoplasmic + 60 tRNA(Ala), cytoplasmic + 56 tRNA(Asn), cytoplasmic + 38 tRNA(Gln), cytoplasmic + 47 tRNA(Gly), cytoplasmic + 117 tRNA(Lys), cytoplasmic + 40 tRNA(Phe), cytoplasmic + 27 tRNA(Pro), cytoplasmic + 103 tRNA(Ser), cytoplasmic + 50 tRNA(Thr), cytoplasmic + 100 tRNA(Asp), cytoplasmic + 34 s_1583 + 122 s_1591 + KLMA 50208 peptide in the cytoplasm. r_KLMA_50208_peptide_translation, no gene assigned.
- 219 ATP + 438 H2O + 219 GTP + 8 Val-tRNA(Val) + 4 Ile-tRNA(Ile) + 7 Leu-tRNA(Leu) + Trp-tRNA(Trp) + 4 Met-tRNA(Met) + 4 His-tRNA(His) + 3 Tyr-tRNA(Tyr) + 16 Ala-tRNA(Ala) + Asn-tRNA(Asn) + 4 Gln-tRNA(Gln) + 5 Gly-tRNA(Gly) + 19 Lys-tRNA(Lys) + 2 Phe-tRNA(Phe) + 4 Pro-tRNA(Pro) + 10 Ser-tRNA(Ser) + 2 Thr-tRNA(Thr) + 4 Asp-tRNA(Asp) + 6 s_0428 + 5 s_0748 -> 438 H+ + 219 ADP + 438 phosphate + 219 GDP + 8 tRNA(Val), cytoplasmic + 4 tRNA(Ile), cytoplasmic + 7 tRNA(Leu), cytoplasmic + tRNA(Trp), cytoplasmic + 4 tRNA(Met), cytoplasmic + 4 tRNA(His), cytoplasmic + 3 tRNA(Tyr), cytoplasmic + 16 tRNA(Ala), cytoplasmic + tRNA(Asn), cytoplasmic + 4 tRNA(Gln), cytoplasmic + 5 tRNA(Gly), cytoplasmic + 19 tRNA(Lys), cytoplasmic + 2 tRNA(Phe), cytoplasmic + 4 tRNA(Pro), cytoplasmic + 10 tRNA(Ser), cytoplasmic + 2 tRNA(Thr), cytoplasmic + 4 tRNA(Asp), cytoplasmic + 6 s_1583 + 5 s_1591 + KLMA 50210 peptide in the cytoplasm. r_KLMA_50210_peptide_translation, no gene assigned.
- 729 ATP + 1458 H2O + 729 GTP + 36 Val-tRNA(Val) + 16 Ile-tRNA(Ile) + 27 Leu-tRNA(Leu) + 5 Trp-tRNA(Trp) + 5 Met-tRNA(Met) + Cys-tRNA(Cys) + 8 His-tRNA(His) + 6 Tyr-tRNA(Tyr) + 41 Ala-tRNA(Ala) + 18 Asn-tRNA(Asn) + 16 Gln-tRNA(Gln) + 26 Gly-tRNA(Gly) + 32 Lys-tRNA(Lys) + 9 Phe-tRNA(Phe) + 17 Pro-tRNA(Pro) + 33 Ser-tRNA(Ser) + 21 Thr-tRNA(Thr) + 10 Asp-tRNA(Asp) + 25 s_0428 + 12 s_0748 -> 1458 H+ + 729 ADP + 1458 phosphate + 729 GDP + 36 tRNA(Val), cytoplasmic + 16 tRNA(Ile), cytoplasmic + 27 tRNA(Leu), cytoplasmic + 5 tRNA(Trp), cytoplasmic + 5 tRNA(Met), cytoplasmic + tRNA(Cys), cytoplasmic + 8 tRNA(His), cytoplasmic + 6 tRNA(Tyr), cytoplasmic + 41 tRNA(Ala), cytoplasmic + 18 tRNA(Asn), cytoplasmic + 16 tRNA(Gln), cytoplasmic + 26 tRNA(Gly), cytoplasmic + 32 tRNA(Lys), cytoplasmic + 9 tRNA(Phe), cytoplasmic + 17 tRNA(Pro), cytoplasmic + 33 tRNA(Ser), cytoplasmic + 21 tRNA(Thr), cytoplasmic + 10 tRNA(Asp), cytoplasmic + 25 s_1583 + 12 s_1591 + KLMA 50245 peptide in the cytoplasm. r_KLMA_50245_peptide_translation, no gene assigned.
- 263 ATP + 526 H2O + 263 GTP + 12 Val-tRNA(Val) + 12 Ile-tRNA(Ile) + 10 Leu-tRNA(Leu) + Trp-tRNA(Trp) + 4 Met-tRNA(Met) + Cys-tRNA(Cys) + 5 His-tRNA(His) + 4 Tyr-tRNA(Tyr) + 8 Ala-tRNA(Ala) + 7 Asn-tRNA(Asn) + 5 Gln-tRNA(Gln) + 10 Gly-tRNA(Gly) + 11 Lys-tRNA(Lys) + 5 Phe-tRNA(Phe) + 3 Pro-tRNA(Pro) + 8 Ser-tRNA(Ser) + 6 Thr-tRNA(Thr) + 5 Asp-tRNA(Asp) + 8 s_0428 + 6 s_0748 -> 526 H+ + 263 ADP + 526 phosphate + 263 GDP + 12 tRNA(Val), cytoplasmic + 12 tRNA(Ile), cytoplasmic + 10 tRNA(Leu), cytoplasmic + tRNA(Trp), cytoplasmic + 4 tRNA(Met), cytoplasmic + tRNA(Cys), cytoplasmic + 5 tRNA(His), cytoplasmic + 4 tRNA(Tyr), cytoplasmic + 8 tRNA(Ala), cytoplasmic + 7 tRNA(Asn), cytoplasmic + 5 tRNA(Gln), cytoplasmic + 10 tRNA(Gly), cytoplasmic + 11 tRNA(Lys), cytoplasmic + 5 tRNA(Phe), cytoplasmic + 3 tRNA(Pro), cytoplasmic + 8 tRNA(Ser), cytoplasmic + 6 tRNA(Thr), cytoplasmic + 5 tRNA(Asp), cytoplasmic + 8 s_1583 + 6 s_1591 + KLMA 50262 peptide in the cytoplasm. r_KLMA_50262_peptide_translation, no gene assigned.
- 271 ATP + 542 H2O + 271 GTP + 11 Val-tRNA(Val) + 7 Ile-tRNA(Ile) + 6 Leu-tRNA(Leu) + 4 Met-tRNA(Met) + Cys-tRNA(Cys) + 2 His-tRNA(His) + Tyr-tRNA(Tyr) + 18 Ala-tRNA(Ala) + 3 Asn-tRNA(Asn) + 3 Gln-tRNA(Gln) + 15 Gly-tRNA(Gly) + 9 Lys-tRNA(Lys) + 4 Phe-tRNA(Phe) + 5 Pro-tRNA(Pro) + 9 Ser-tRNA(Ser) + 10 Thr-tRNA(Thr) + 8 Asp-tRNA(Asp) + 15 s_0428 + 4 s_0748 -> 542 H+ + 271 ADP + 542 phosphate + 271 GDP + 11 tRNA(Val), cytoplasmic + 7 tRNA(Ile), cytoplasmic + 6 tRNA(Leu), cytoplasmic + 4 tRNA(Met), cytoplasmic + tRNA(Cys), cytoplasmic + 2 tRNA(His), cytoplasmic + tRNA(Tyr), cytoplasmic + 18 tRNA(Ala), cytoplasmic + 3 tRNA(Asn), cytoplasmic + 3 tRNA(Gln), cytoplasmic + 15 tRNA(Gly), cytoplasmic + 9 tRNA(Lys), cytoplasmic + 4 tRNA(Phe), cytoplasmic + 5 tRNA(Pro), cytoplasmic + 9 tRNA(Ser), cytoplasmic + 10 tRNA(Thr), cytoplasmic + 8 tRNA(Asp), cytoplasmic + 15 s_1583 + 4 s_1591 + KLMA 50264 peptide in the cytoplasm. r_KLMA_50264_peptide_translation, no gene assigned.
- 215 ATP + 430 H2O + 215 GTP + 7 Val-tRNA(Val) + 4 Ile-tRNA(Ile) + 11 Leu-tRNA(Leu) + Trp-tRNA(Trp) + 2 Met-tRNA(Met) + 3 His-tRNA(His) + 11 Tyr-tRNA(Tyr) + 4 Ala-tRNA(Ala) + 4 Asn-tRNA(Asn) + 8 Gln-tRNA(Gln) + 5 Gly-tRNA(Gly) + 12 Lys-tRNA(Lys) + 4 Phe-tRNA(Phe) + 5 Pro-tRNA(Pro) + 5 Ser-tRNA(Ser) + 6 Thr-tRNA(Thr) + 4 Asp-tRNA(Asp) + 3 s_0428 + 8 s_0748 -> 430 H+ + 215 ADP + 430 phosphate + 215 GDP + 7 tRNA(Val), cytoplasmic + 4 tRNA(Ile), cytoplasmic + 11 tRNA(Leu), cytoplasmic + tRNA(Trp), cytoplasmic + 2 tRNA(Met), cytoplasmic + 3 tRNA(His), cytoplasmic + 11 tRNA(Tyr), cytoplasmic + 4 tRNA(Ala), cytoplasmic + 4 tRNA(Asn), cytoplasmic + 8 tRNA(Gln), cytoplasmic + 5 tRNA(Gly), cytoplasmic + 12 tRNA(Lys), cytoplasmic + 4 tRNA(Phe), cytoplasmic + 5 tRNA(Pro), cytoplasmic + 5 tRNA(Ser), cytoplasmic + 6 tRNA(Thr), cytoplasmic + 4 tRNA(Asp), cytoplasmic + 3 s_1583 + 8 s_1591 + KLMA 50288 peptide in the cytoplasm. r_KLMA_50288_peptide_translation, no gene assigned.
- 3471 ATP + 6942 H2O + 3471 GTP + 146 Val-tRNA(Val) + 122 Ile-tRNA(Ile) + 145 Leu-tRNA(Leu) + 10 Trp-tRNA(Trp) + 23 Met-tRNA(Met) + 11 Cys-tRNA(Cys) + 29 His-tRNA(His) + 34 Tyr-tRNA(Tyr) + 95 Ala-tRNA(Ala) + 89 Asn-tRNA(Asn) + 61 Gln-tRNA(Gln) + 86 Gly-tRNA(Gly) + 185 Lys-tRNA(Lys) + 72 Phe-tRNA(Phe) + 48 Pro-tRNA(Pro) + 156 Ser-tRNA(Ser) + 95 Thr-tRNA(Thr) + 130 Asp-tRNA(Asp) + 55 s_0428 + 143 s_0748 -> 6942 H+ + 3471 ADP + 6942 phosphate + 3471 GDP + 146 tRNA(Val), cytoplasmic + 122 tRNA(Ile), cytoplasmic + 145 tRNA(Leu), cytoplasmic + 10 tRNA(Trp), cytoplasmic + 23 tRNA(Met), cytoplasmic + 11 tRNA(Cys), cytoplasmic + 29 tRNA(His), cytoplasmic + 34 tRNA(Tyr), cytoplasmic + 95 tRNA(Ala), cytoplasmic + 89 tRNA(Asn), cytoplasmic + 61 tRNA(Gln), cytoplasmic + 86 tRNA(Gly), cytoplasmic + 185 tRNA(Lys), cytoplasmic + 72 tRNA(Phe), cytoplasmic + 48 tRNA(Pro), cytoplasmic + 156 tRNA(Ser), cytoplasmic + 95 tRNA(Thr), cytoplasmic + 130 tRNA(Asp), cytoplasmic + 55 s_1583 + 143 s_1591 + KLMA 50291 peptide in the cytoplasm. r_KLMA_50291_peptide_translation, no gene assigned.
- 1035 ATP + 2070 H2O + 1035 GTP + 25 Val-tRNA(Val) + 29 Ile-tRNA(Ile) + 55 Leu-tRNA(Leu) + 2 Trp-tRNA(Trp) + 7 Met-tRNA(Met) + 3 Cys-tRNA(Cys) + 9 His-tRNA(His) + 15 Tyr-tRNA(Tyr) + 39 Ala-tRNA(Ala) + 23 Asn-tRNA(Asn) + 20 Gln-tRNA(Gln) + 26 Gly-tRNA(Gly) + 74 Lys-tRNA(Lys) + 17 Phe-tRNA(Phe) + 15 Pro-tRNA(Pro) + 37 Ser-tRNA(Ser) + 17 Thr-tRNA(Thr) + 34 Asp-tRNA(Asp) + 18 s_0428 + 52 s_0748 -> 2070 H+ + 1035 ADP + 2070 phosphate + 1035 GDP + 25 tRNA(Val), cytoplasmic + 29 tRNA(Ile), cytoplasmic + 55 tRNA(Leu), cytoplasmic + 2 tRNA(Trp), cytoplasmic + 7 tRNA(Met), cytoplasmic + 3 tRNA(Cys), cytoplasmic + 9 tRNA(His), cytoplasmic + 15 tRNA(Tyr), cytoplasmic + 39 tRNA(Ala), cytoplasmic + 23 tRNA(Asn), cytoplasmic + 20 tRNA(Gln), cytoplasmic + 26 tRNA(Gly), cytoplasmic + 74 tRNA(Lys), cytoplasmic + 17 tRNA(Phe), cytoplasmic + 15 tRNA(Pro), cytoplasmic + 37 tRNA(Ser), cytoplasmic + 17 tRNA(Thr), cytoplasmic + 34 tRNA(Asp), cytoplasmic + 18 s_1583 + 52 s_1591 + KLMA 50311 peptide in the cytoplasm. r_KLMA_50311_peptide_translation, no gene assigned.
- 1475 ATP + 2950 H2O + 1475 GTP + 62 Val-tRNA(Val) + 45 Ile-tRNA(Ile) + 71 Leu-tRNA(Leu) + 16 Trp-tRNA(Trp) + 15 Met-tRNA(Met) + 15 Cys-tRNA(Cys) + 13 His-tRNA(His) + 15 Tyr-tRNA(Tyr) + 30 Ala-tRNA(Ala) + 40 Asn-tRNA(Asn) + 25 Gln-tRNA(Gln) + 44 Gly-tRNA(Gly) + 56 Lys-tRNA(Lys) + 29 Phe-tRNA(Phe) + 19 Pro-tRNA(Pro) + 61 Ser-tRNA(Ser) + 50 Thr-tRNA(Thr) + 53 Asp-tRNA(Asp) + 32 s_0428 + 46 s_0748 -> 2950 H+ + 1475 ADP + 2950 phosphate + 1475 GDP + 62 tRNA(Val), cytoplasmic + 45 tRNA(Ile), cytoplasmic + 71 tRNA(Leu), cytoplasmic + 16 tRNA(Trp), cytoplasmic + 15 tRNA(Met), cytoplasmic + 15 tRNA(Cys), cytoplasmic + 13 tRNA(His), cytoplasmic + 15 tRNA(Tyr), cytoplasmic + 30 tRNA(Ala), cytoplasmic + 40 tRNA(Asn), cytoplasmic + 25 tRNA(Gln), cytoplasmic + 44 tRNA(Gly), cytoplasmic + 56 tRNA(Lys), cytoplasmic + 29 tRNA(Phe), cytoplasmic + 19 tRNA(Pro), cytoplasmic + 61 tRNA(Ser), cytoplasmic + 50 tRNA(Thr), cytoplasmic + 53 tRNA(Asp), cytoplasmic + 32 s_1583 + 46 s_1591 + KLMA 50356 peptide in the cytoplasm. r_KLMA_50356_peptide_translation, no gene assigned.
- 1061 ATP + 2122 H2O + 1061 GTP + 28 Val-tRNA(Val) + 25 Ile-tRNA(Ile) + 48 Leu-tRNA(Leu) + 5 Trp-tRNA(Trp) + 8 Met-tRNA(Met) + 2 Cys-tRNA(Cys) + 2 His-tRNA(His) + 13 Tyr-tRNA(Tyr) + 56 Ala-tRNA(Ala) + 26 Asn-tRNA(Asn) + 28 Gln-tRNA(Gln) + 29 Gly-tRNA(Gly) + 50 Lys-tRNA(Lys) + 13 Phe-tRNA(Phe) + 23 Pro-tRNA(Pro) + 40 Ser-tRNA(Ser) + 27 Thr-tRNA(Thr) + 32 Asp-tRNA(Asp) + 32 s_0428 + 43 s_0748 -> 2122 H+ + 1061 ADP + 2122 phosphate + 1061 GDP + 28 tRNA(Val), cytoplasmic + 25 tRNA(Ile), cytoplasmic + 48 tRNA(Leu), cytoplasmic + 5 tRNA(Trp), cytoplasmic + 8 tRNA(Met), cytoplasmic + 2 tRNA(Cys), cytoplasmic + 2 tRNA(His), cytoplasmic + 13 tRNA(Tyr), cytoplasmic + 56 tRNA(Ala), cytoplasmic + 26 tRNA(Asn), cytoplasmic + 28 tRNA(Gln), cytoplasmic + 29 tRNA(Gly), cytoplasmic + 50 tRNA(Lys), cytoplasmic + 13 tRNA(Phe), cytoplasmic + 23 tRNA(Pro), cytoplasmic + 40 tRNA(Ser), cytoplasmic + 27 tRNA(Thr), cytoplasmic + 32 tRNA(Asp), cytoplasmic + 32 s_1583 + 43 s_1591 + KLMA 50378 peptide in the cytoplasm. r_KLMA_50378_peptide_translation, no gene assigned.
- 489 ATP + 978 H2O + 489 GTP + 16 Val-tRNA(Val) + 11 Ile-tRNA(Ile) + 14 Leu-tRNA(Leu) + 3 Trp-tRNA(Trp) + 6 Met-tRNA(Met) + 3 His-tRNA(His) + 9 Tyr-tRNA(Tyr) + 11 Ala-tRNA(Ala) + 14 Asn-tRNA(Asn) + 11 Gln-tRNA(Gln) + 12 Gly-tRNA(Gly) + 35 Lys-tRNA(Lys) + 6 Phe-tRNA(Phe) + 4 Pro-tRNA(Pro) + 18 Ser-tRNA(Ser) + 7 Thr-tRNA(Thr) + 19 Asp-tRNA(Asp) + 17 s_0428 + 28 s_0748 -> 978 H+ + 489 ADP + 978 phosphate + 489 GDP + 16 tRNA(Val), cytoplasmic + 11 tRNA(Ile), cytoplasmic + 14 tRNA(Leu), cytoplasmic + 3 tRNA(Trp), cytoplasmic + 6 tRNA(Met), cytoplasmic + 3 tRNA(His), cytoplasmic + 9 tRNA(Tyr), cytoplasmic + 11 tRNA(Ala), cytoplasmic + 14 tRNA(Asn), cytoplasmic + 11 tRNA(Gln), cytoplasmic + 12 tRNA(Gly), cytoplasmic + 35 tRNA(Lys), cytoplasmic + 6 tRNA(Phe), cytoplasmic + 4 tRNA(Pro), cytoplasmic + 18 tRNA(Ser), cytoplasmic + 7 tRNA(Thr), cytoplasmic + 19 tRNA(Asp), cytoplasmic + 17 s_1583 + 28 s_1591 + KLMA 50385 peptide in the cytoplasm. r_KLMA_50385_peptide_translation, no gene assigned.
- 819 ATP + 1638 H2O + 819 GTP + 20 Val-tRNA(Val) + 21 Ile-tRNA(Ile) + 48 Leu-tRNA(Leu) + 3 Trp-tRNA(Trp) + 8 Met-tRNA(Met) + 2 Cys-tRNA(Cys) + 8 His-tRNA(His) + 24 Tyr-tRNA(Tyr) + 31 Ala-tRNA(Ala) + 15 Asn-tRNA(Asn) + 14 Gln-tRNA(Gln) + 18 Gly-tRNA(Gly) + 32 Lys-tRNA(Lys) + 15 Phe-tRNA(Phe) + 11 Pro-tRNA(Pro) + 29 Ser-tRNA(Ser) + 27 Thr-tRNA(Thr) + 24 Asp-tRNA(Asp) + 18 s_0428 + 41 s_0748 -> 1638 H+ + 819 ADP + 1638 phosphate + 819 GDP + 20 tRNA(Val), cytoplasmic + 21 tRNA(Ile), cytoplasmic + 48 tRNA(Leu), cytoplasmic + 3 tRNA(Trp), cytoplasmic + 8 tRNA(Met), cytoplasmic + 2 tRNA(Cys), cytoplasmic + 8 tRNA(His), cytoplasmic + 24 tRNA(Tyr), cytoplasmic + 31 tRNA(Ala), cytoplasmic + 15 tRNA(Asn), cytoplasmic + 14 tRNA(Gln), cytoplasmic + 18 tRNA(Gly), cytoplasmic + 32 tRNA(Lys), cytoplasmic + 15 tRNA(Phe), cytoplasmic + 11 tRNA(Pro), cytoplasmic + 29 tRNA(Ser), cytoplasmic + 27 tRNA(Thr), cytoplasmic + 24 tRNA(Asp), cytoplasmic + 18 s_1583 + 41 s_1591 + KLMA 50418 peptide in the cytoplasm. r_KLMA_50418_peptide_translation, no gene assigned.
- 2417 ATP + 4834 H2O + 2417 GTP + 74 Val-tRNA(Val) + 65 Ile-tRNA(Ile) + 142 Leu-tRNA(Leu) + 8 Trp-tRNA(Trp) + 18 Met-tRNA(Met) + 16 Cys-tRNA(Cys) + 24 His-tRNA(His) + 47 Tyr-tRNA(Tyr) + 59 Ala-tRNA(Ala) + 62 Asn-tRNA(Asn) + 48 Gln-tRNA(Gln) + 52 Gly-tRNA(Gly) + 110 Lys-tRNA(Lys) + 73 Phe-tRNA(Phe) + 52 Pro-tRNA(Pro) + 116 Ser-tRNA(Ser) + 63 Thr-tRNA(Thr) + 53 Asp-tRNA(Asp) + 34 s_0428 + 92 s_0748 -> 4834 H+ + 2417 ADP + 4834 phosphate + 2417 GDP + 74 tRNA(Val), cytoplasmic + 65 tRNA(Ile), cytoplasmic + 142 tRNA(Leu), cytoplasmic + 8 tRNA(Trp), cytoplasmic + 18 tRNA(Met), cytoplasmic + 16 tRNA(Cys), cytoplasmic + 24 tRNA(His), cytoplasmic + 47 tRNA(Tyr), cytoplasmic + 59 tRNA(Ala), cytoplasmic + 62 tRNA(Asn), cytoplasmic + 48 tRNA(Gln), cytoplasmic + 52 tRNA(Gly), cytoplasmic + 110 tRNA(Lys), cytoplasmic + 73 tRNA(Phe), cytoplasmic + 52 tRNA(Pro), cytoplasmic + 116 tRNA(Ser), cytoplasmic + 63 tRNA(Thr), cytoplasmic + 53 tRNA(Asp), cytoplasmic + 34 s_1583 + 92 s_1591 + KLMA 50424 peptide in the cytoplasm. r_KLMA_50424_peptide_translation, no gene assigned.
- 1797 ATP + 3594 H2O + 1797 GTP + 54 Val-tRNA(Val) + 34 Ile-tRNA(Ile) + 75 Leu-tRNA(Leu) + 3 Trp-tRNA(Trp) + 20 Met-tRNA(Met) + 2 Cys-tRNA(Cys) + 9 His-tRNA(His) + 11 Tyr-tRNA(Tyr) + 69 Ala-tRNA(Ala) + 36 Asn-tRNA(Asn) + 48 Gln-tRNA(Gln) + 52 Gly-tRNA(Gly) + 97 Lys-tRNA(Lys) + 46 Phe-tRNA(Phe) + 31 Pro-tRNA(Pro) + 65 Ser-tRNA(Ser) + 35 Thr-tRNA(Thr) + 76 Asp-tRNA(Asp) + 49 s_0428 + 86 s_0748 -> 3594 H+ + 1797 ADP + 3594 phosphate + 1797 GDP + 54 tRNA(Val), cytoplasmic + 34 tRNA(Ile), cytoplasmic + 75 tRNA(Leu), cytoplasmic + 3 tRNA(Trp), cytoplasmic + 20 tRNA(Met), cytoplasmic + 2 tRNA(Cys), cytoplasmic + 9 tRNA(His), cytoplasmic + 11 tRNA(Tyr), cytoplasmic + 69 tRNA(Ala), cytoplasmic + 36 tRNA(Asn), cytoplasmic + 48 tRNA(Gln), cytoplasmic + 52 tRNA(Gly), cytoplasmic + 97 tRNA(Lys), cytoplasmic + 46 tRNA(Phe), cytoplasmic + 31 tRNA(Pro), cytoplasmic + 65 tRNA(Ser), cytoplasmic + 35 tRNA(Thr), cytoplasmic + 76 tRNA(Asp), cytoplasmic + 49 s_1583 + 86 s_1591 + KLMA 50430 peptide in the cytoplasm. r_KLMA_50430_peptide_translation, no gene assigned.
- 1211 ATP + 2422 H2O + 1211 GTP + 35 Val-tRNA(Val) + 29 Ile-tRNA(Ile) + 57 Leu-tRNA(Leu) + 4 Trp-tRNA(Trp) + 8 Met-tRNA(Met) + 4 Cys-tRNA(Cys) + 8 His-tRNA(His) + 23 Tyr-tRNA(Tyr) + 38 Ala-tRNA(Ala) + 24 Asn-tRNA(Asn) + 28 Gln-tRNA(Gln) + 25 Gly-tRNA(Gly) + 70 Lys-tRNA(Lys) + 22 Phe-tRNA(Phe) + 25 Pro-tRNA(Pro) + 36 Ser-tRNA(Ser) + 22 Thr-tRNA(Thr) + 50 Asp-tRNA(Asp) + 28 s_0428 + 69 s_0748 -> 2422 H+ + 1211 ADP + 2422 phosphate + 1211 GDP + 35 tRNA(Val), cytoplasmic + 29 tRNA(Ile), cytoplasmic + 57 tRNA(Leu), cytoplasmic + 4 tRNA(Trp), cytoplasmic + 8 tRNA(Met), cytoplasmic + 4 tRNA(Cys), cytoplasmic + 8 tRNA(His), cytoplasmic + 23 tRNA(Tyr), cytoplasmic + 38 tRNA(Ala), cytoplasmic + 24 tRNA(Asn), cytoplasmic + 28 tRNA(Gln), cytoplasmic + 25 tRNA(Gly), cytoplasmic + 70 tRNA(Lys), cytoplasmic + 22 tRNA(Phe), cytoplasmic + 25 tRNA(Pro), cytoplasmic + 36 tRNA(Ser), cytoplasmic + 22 tRNA(Thr), cytoplasmic + 50 tRNA(Asp), cytoplasmic + 28 s_1583 + 69 s_1591 + KLMA 50445 peptide in the cytoplasm. r_KLMA_50445_peptide_translation, no gene assigned.
- 863 ATP + 1726 H2O + 863 GTP + 43 Val-tRNA(Val) + 24 Ile-tRNA(Ile) + 36 Leu-tRNA(Leu) + 8 Trp-tRNA(Trp) + 15 Met-tRNA(Met) + 10 Cys-tRNA(Cys) + 11 His-tRNA(His) + 5 Tyr-tRNA(Tyr) + 25 Ala-tRNA(Ala) + 30 Asn-tRNA(Asn) + 12 Gln-tRNA(Gln) + 39 Gly-tRNA(Gly) + 19 Lys-tRNA(Lys) + 18 Phe-tRNA(Phe) + 16 Pro-tRNA(Pro) + 34 Ser-tRNA(Ser) + 20 Thr-tRNA(Thr) + 28 Asp-tRNA(Asp) + 3 s_0428 + 35 s_0748 -> 1726 H+ + 863 ADP + 1726 phosphate + 863 GDP + 43 tRNA(Val), cytoplasmic + 24 tRNA(Ile), cytoplasmic + 36 tRNA(Leu), cytoplasmic + 8 tRNA(Trp), cytoplasmic + 15 tRNA(Met), cytoplasmic + 10 tRNA(Cys), cytoplasmic + 11 tRNA(His), cytoplasmic + 5 tRNA(Tyr), cytoplasmic + 25 tRNA(Ala), cytoplasmic + 30 tRNA(Asn), cytoplasmic + 12 tRNA(Gln), cytoplasmic + 39 tRNA(Gly), cytoplasmic + 19 tRNA(Lys), cytoplasmic + 18 tRNA(Phe), cytoplasmic + 16 tRNA(Pro), cytoplasmic + 34 tRNA(Ser), cytoplasmic + 20 tRNA(Thr), cytoplasmic + 28 tRNA(Asp), cytoplasmic + 3 s_1583 + 35 s_1591 + KLMA 50466 peptide in the cytoplasm. r_KLMA_50466_peptide_translation, no gene assigned.
- 511 ATP + 1022 H2O + 511 GTP + 19 Val-tRNA(Val) + 18 Ile-tRNA(Ile) + 16 Leu-tRNA(Leu) + Trp-tRNA(Trp) + 3 Met-tRNA(Met) + 10 His-tRNA(His) + 7 Tyr-tRNA(Tyr) + 24 Ala-tRNA(Ala) + 12 Asn-tRNA(Asn) + 8 Gln-tRNA(Gln) + 35 Gly-tRNA(Gly) + 20 Lys-tRNA(Lys) + 5 Phe-tRNA(Phe) + 11 Pro-tRNA(Pro) + 14 Ser-tRNA(Ser) + 10 Thr-tRNA(Thr) + 9 Asp-tRNA(Asp) + 25 s_0428 + 8 s_0748 -> 1022 H+ + 511 ADP + 1022 phosphate + 511 GDP + 19 tRNA(Val), cytoplasmic + 18 tRNA(Ile), cytoplasmic + 16 tRNA(Leu), cytoplasmic + tRNA(Trp), cytoplasmic + 3 tRNA(Met), cytoplasmic + 10 tRNA(His), cytoplasmic + 7 tRNA(Tyr), cytoplasmic + 24 tRNA(Ala), cytoplasmic + 12 tRNA(Asn), cytoplasmic + 8 tRNA(Gln), cytoplasmic + 35 tRNA(Gly), cytoplasmic + 20 tRNA(Lys), cytoplasmic + 5 tRNA(Phe), cytoplasmic + 11 tRNA(Pro), cytoplasmic + 14 tRNA(Ser), cytoplasmic + 10 tRNA(Thr), cytoplasmic + 9 tRNA(Asp), cytoplasmic + 25 s_1583 + 8 s_1591 + KLMA 50473 peptide in the cytoplasm. r_KLMA_50473_peptide_translation, no gene assigned.
- 137 ATP + 274 H2O + 137 GTP + Val-tRNA(Val) + Ile-tRNA(Ile) + 3 Leu-tRNA(Leu) + 3 Met-tRNA(Met) + 5 His-tRNA(His) + 2 Tyr-tRNA(Tyr) + 11 Ala-tRNA(Ala) + 4 Asn-tRNA(Asn) + Gln-tRNA(Gln) + 3 Gly-tRNA(Gly) + 15 Lys-tRNA(Lys) + 3 Phe-tRNA(Phe) + 2 Pro-tRNA(Pro) + 2 Ser-tRNA(Ser) + 4 Thr-tRNA(Thr) + Asp-tRNA(Asp) + 4 s_0428 + 3 s_0748 -> 274 H+ + 137 ADP + 274 phosphate + 137 GDP + tRNA(Val), cytoplasmic + tRNA(Ile), cytoplasmic + 3 tRNA(Leu), cytoplasmic + 3 tRNA(Met), cytoplasmic + 5 tRNA(His), cytoplasmic + 2 tRNA(Tyr), cytoplasmic + 11 tRNA(Ala), cytoplasmic + 4 tRNA(Asn), cytoplasmic + tRNA(Gln), cytoplasmic + 3 tRNA(Gly), cytoplasmic + 15 tRNA(Lys), cytoplasmic + 3 tRNA(Phe), cytoplasmic + 2 tRNA(Pro), cytoplasmic + 2 tRNA(Ser), cytoplasmic + 4 tRNA(Thr), cytoplasmic + tRNA(Asp), cytoplasmic + 4 s_1583 + 3 s_1591 + KLMA 50474 peptide in the cytoplasm. r_KLMA_50474_peptide_translation, no gene assigned.
- 1875 ATP + 3750 H2O + 1875 GTP + 75 Val-tRNA(Val) + 55 Ile-tRNA(Ile) + 97 Leu-tRNA(Leu) + 19 Trp-tRNA(Trp) + 19 Met-tRNA(Met) + 13 Cys-tRNA(Cys) + 20 His-tRNA(His) + 17 Tyr-tRNA(Tyr) + 47 Ala-tRNA(Ala) + 38 Asn-tRNA(Asn) + 34 Gln-tRNA(Gln) + 55 Gly-tRNA(Gly) + 85 Lys-tRNA(Lys) + 38 Phe-tRNA(Phe) + 20 Pro-tRNA(Pro) + 78 Ser-tRNA(Ser) + 56 Thr-tRNA(Thr) + 67 Asp-tRNA(Asp) + 36 s_0428 + 68 s_0748 -> 3750 H+ + 1875 ADP + 3750 phosphate + 1875 GDP + 75 tRNA(Val), cytoplasmic + 55 tRNA(Ile), cytoplasmic + 97 tRNA(Leu), cytoplasmic + 19 tRNA(Trp), cytoplasmic + 19 tRNA(Met), cytoplasmic + 13 tRNA(Cys), cytoplasmic + 20 tRNA(His), cytoplasmic + 17 tRNA(Tyr), cytoplasmic + 47 tRNA(Ala), cytoplasmic + 38 tRNA(Asn), cytoplasmic + 34 tRNA(Gln), cytoplasmic + 55 tRNA(Gly), cytoplasmic + 85 tRNA(Lys), cytoplasmic + 38 tRNA(Phe), cytoplasmic + 20 tRNA(Pro), cytoplasmic + 78 tRNA(Ser), cytoplasmic + 56 tRNA(Thr), cytoplasmic + 67 tRNA(Asp), cytoplasmic + 36 s_1583 + 68 s_1591 + KLMA 50487 peptide in the cytoplasm. r_KLMA_50487_peptide_translation, no gene assigned.
- 305 ATP + 610 H2O + 305 GTP + 9 Val-tRNA(Val) + 9 Ile-tRNA(Ile) + 14 Leu-tRNA(Leu) + 2 Met-tRNA(Met) + 4 Cys-tRNA(Cys) + 5 His-tRNA(His) + 5 Tyr-tRNA(Tyr) + 5 Ala-tRNA(Ala) + 5 Asn-tRNA(Asn) + 7 Gln-tRNA(Gln) + 13 Gly-tRNA(Gly) + 25 Lys-tRNA(Lys) + 4 Phe-tRNA(Phe) + 4 Pro-tRNA(Pro) + 7 Ser-tRNA(Ser) + 12 Thr-tRNA(Thr) + 8 Asp-tRNA(Asp) + 7 s_0428 + 7 s_0748 -> 610 H+ + 305 ADP + 610 phosphate + 305 GDP + 9 tRNA(Val), cytoplasmic + 9 tRNA(Ile), cytoplasmic + 14 tRNA(Leu), cytoplasmic + 2 tRNA(Met), cytoplasmic + 4 tRNA(Cys), cytoplasmic + 5 tRNA(His), cytoplasmic + 5 tRNA(Tyr), cytoplasmic + 5 tRNA(Ala), cytoplasmic + 5 tRNA(Asn), cytoplasmic + 7 tRNA(Gln), cytoplasmic + 13 tRNA(Gly), cytoplasmic + 25 tRNA(Lys), cytoplasmic + 4 tRNA(Phe), cytoplasmic + 4 tRNA(Pro), cytoplasmic + 7 tRNA(Ser), cytoplasmic + 12 tRNA(Thr), cytoplasmic + 8 tRNA(Asp), cytoplasmic + 7 s_1583 + 7 s_1591 + KLMA 50559 peptide in the cytoplasm. r_KLMA_50559_peptide_translation, no gene assigned.
- 1521 ATP + 3042 H2O + 1521 GTP + 32 Val-tRNA(Val) + 44 Ile-tRNA(Ile) + 57 Leu-tRNA(Leu) + 2 Trp-tRNA(Trp) + 17 Met-tRNA(Met) + 6 Cys-tRNA(Cys) + 16 His-tRNA(His) + 26 Tyr-tRNA(Tyr) + 23 Ala-tRNA(Ala) + 55 Asn-tRNA(Asn) + 32 Gln-tRNA(Gln) + 42 Gly-tRNA(Gly) + 75 Lys-tRNA(Lys) + 28 Phe-tRNA(Phe) + 26 Pro-tRNA(Pro) + 66 Ser-tRNA(Ser) + 42 Thr-tRNA(Thr) + 61 Asp-tRNA(Asp) + 37 s_0428 + 73 s_0748 -> 3042 H+ + 1521 ADP + 3042 phosphate + 1521 GDP + 32 tRNA(Val), cytoplasmic + 44 tRNA(Ile), cytoplasmic + 57 tRNA(Leu), cytoplasmic + 2 tRNA(Trp), cytoplasmic + 17 tRNA(Met), cytoplasmic + 6 tRNA(Cys), cytoplasmic + 16 tRNA(His), cytoplasmic + 26 tRNA(Tyr), cytoplasmic + 23 tRNA(Ala), cytoplasmic + 55 tRNA(Asn), cytoplasmic + 32 tRNA(Gln), cytoplasmic + 42 tRNA(Gly), cytoplasmic + 75 tRNA(Lys), cytoplasmic + 28 tRNA(Phe), cytoplasmic + 26 tRNA(Pro), cytoplasmic + 66 tRNA(Ser), cytoplasmic + 42 tRNA(Thr), cytoplasmic + 61 tRNA(Asp), cytoplasmic + 37 s_1583 + 73 s_1591 + KLMA 50616 peptide in the cytoplasm. r_KLMA_50616_peptide_translation, no gene assigned.
- 1231 ATP + 2462 H2O + 1231 GTP + 17 Val-tRNA(Val) + 29 Ile-tRNA(Ile) + 44 Leu-tRNA(Leu) + 5 Trp-tRNA(Trp) + 15 Met-tRNA(Met) + 7 Cys-tRNA(Cys) + 10 His-tRNA(His) + 26 Tyr-tRNA(Tyr) + 36 Ala-tRNA(Ala) + 48 Asn-tRNA(Asn) + 19 Gln-tRNA(Gln) + 17 Gly-tRNA(Gly) + 76 Lys-tRNA(Lys) + 25 Phe-tRNA(Phe) + 6 Pro-tRNA(Pro) + 58 Ser-tRNA(Ser) + 31 Thr-tRNA(Thr) + 59 Asp-tRNA(Asp) + 28 s_0428 + 59 s_0748 -> 2462 H+ + 1231 ADP + 2462 phosphate + 1231 GDP + 17 tRNA(Val), cytoplasmic + 29 tRNA(Ile), cytoplasmic + 44 tRNA(Leu), cytoplasmic + 5 tRNA(Trp), cytoplasmic + 15 tRNA(Met), cytoplasmic + 7 tRNA(Cys), cytoplasmic + 10 tRNA(His), cytoplasmic + 26 tRNA(Tyr), cytoplasmic + 36 tRNA(Ala), cytoplasmic + 48 tRNA(Asn), cytoplasmic + 19 tRNA(Gln), cytoplasmic + 17 tRNA(Gly), cytoplasmic + 76 tRNA(Lys), cytoplasmic + 25 tRNA(Phe), cytoplasmic + 6 tRNA(Pro), cytoplasmic + 58 tRNA(Ser), cytoplasmic + 31 tRNA(Thr), cytoplasmic + 59 tRNA(Asp), cytoplasmic + 28 s_1583 + 59 s_1591 + KLMA 50618 peptide in the cytoplasm. r_KLMA_50618_peptide_translation, no gene assigned.
- 1813 ATP + 3626 H2O + 1813 GTP + 36 Val-tRNA(Val) + 68 Ile-tRNA(Ile) + 110 Leu-tRNA(Leu) + 7 Trp-tRNA(Trp) + 30 Met-tRNA(Met) + 6 Cys-tRNA(Cys) + 20 His-tRNA(His) + 40 Tyr-tRNA(Tyr) + 33 Ala-tRNA(Ala) + 62 Asn-tRNA(Asn) + 26 Gln-tRNA(Gln) + 33 Gly-tRNA(Gly) + 59 Lys-tRNA(Lys) + 64 Phe-tRNA(Phe) + 29 Pro-tRNA(Pro) + 66 Ser-tRNA(Ser) + 45 Thr-tRNA(Thr) + 55 Asp-tRNA(Asp) + 50 s_0428 + 67 s_0748 -> 3626 H+ + 1813 ADP + 3626 phosphate + 1813 GDP + 36 tRNA(Val), cytoplasmic + 68 tRNA(Ile), cytoplasmic + 110 tRNA(Leu), cytoplasmic + 7 tRNA(Trp), cytoplasmic + 30 tRNA(Met), cytoplasmic + 6 tRNA(Cys), cytoplasmic + 20 tRNA(His), cytoplasmic + 40 tRNA(Tyr), cytoplasmic + 33 tRNA(Ala), cytoplasmic + 62 tRNA(Asn), cytoplasmic + 26 tRNA(Gln), cytoplasmic + 33 tRNA(Gly), cytoplasmic + 59 tRNA(Lys), cytoplasmic + 64 tRNA(Phe), cytoplasmic + 29 tRNA(Pro), cytoplasmic + 66 tRNA(Ser), cytoplasmic + 45 tRNA(Thr), cytoplasmic + 55 tRNA(Asp), cytoplasmic + 50 s_1583 + 67 s_1591 + KLMA 60008 peptide in the cytoplasm. r_KLMA_60008_peptide_translation, no gene assigned.
- 325 ATP + 650 H2O + 325 GTP + 7 Val-tRNA(Val) + 7 Ile-tRNA(Ile) + 19 Leu-tRNA(Leu) + 5 Met-tRNA(Met) + 3 His-tRNA(His) + 3 Tyr-tRNA(Tyr) + 9 Ala-tRNA(Ala) + 6 Asn-tRNA(Asn) + 13 Gln-tRNA(Gln) + 12 Gly-tRNA(Gly) + 21 Lys-tRNA(Lys) + Phe-tRNA(Phe) + 5 Pro-tRNA(Pro) + 15 Ser-tRNA(Ser) + 9 Thr-tRNA(Thr) + 5 Asp-tRNA(Asp) + 11 s_0428 + 11 s_0748 -> 650 H+ + 325 ADP + 650 phosphate + 325 GDP + 7 tRNA(Val), cytoplasmic + 7 tRNA(Ile), cytoplasmic + 19 tRNA(Leu), cytoplasmic + 5 tRNA(Met), cytoplasmic + 3 tRNA(His), cytoplasmic + 3 tRNA(Tyr), cytoplasmic + 9 tRNA(Ala), cytoplasmic + 6 tRNA(Asn), cytoplasmic + 13 tRNA(Gln), cytoplasmic + 12 tRNA(Gly), cytoplasmic + 21 tRNA(Lys), cytoplasmic + tRNA(Phe), cytoplasmic + 5 tRNA(Pro), cytoplasmic + 15 tRNA(Ser), cytoplasmic + 9 tRNA(Thr), cytoplasmic + 5 tRNA(Asp), cytoplasmic + 11 s_1583 + 11 s_1591 + KLMA 60025 peptide in the cytoplasm. r_KLMA_60025_peptide_translation, no gene assigned.
- 369 ATP + 738 H2O + 369 GTP + 14 Val-tRNA(Val) + 9 Ile-tRNA(Ile) + 20 Leu-tRNA(Leu) + 2 Trp-tRNA(Trp) + 6 Met-tRNA(Met) + 2 Cys-tRNA(Cys) + 9 His-tRNA(His) + 9 Tyr-tRNA(Tyr) + 8 Ala-tRNA(Ala) + 6 Asn-tRNA(Asn) + 10 Gln-tRNA(Gln) + 5 Gly-tRNA(Gly) + 18 Lys-tRNA(Lys) + 5 Phe-tRNA(Phe) + 5 Pro-tRNA(Pro) + 8 Ser-tRNA(Ser) + 11 Thr-tRNA(Thr) + 14 Asp-tRNA(Asp) + 15 s_0428 + 8 s_0748 -> 738 H+ + 369 ADP + 738 phosphate + 369 GDP + 14 tRNA(Val), cytoplasmic + 9 tRNA(Ile), cytoplasmic + 20 tRNA(Leu), cytoplasmic + 2 tRNA(Trp), cytoplasmic + 6 tRNA(Met), cytoplasmic + 2 tRNA(Cys), cytoplasmic + 9 tRNA(His), cytoplasmic + 9 tRNA(Tyr), cytoplasmic + 8 tRNA(Ala), cytoplasmic + 6 tRNA(Asn), cytoplasmic + 10 tRNA(Gln), cytoplasmic + 5 tRNA(Gly), cytoplasmic + 18 tRNA(Lys), cytoplasmic + 5 tRNA(Phe), cytoplasmic + 5 tRNA(Pro), cytoplasmic + 8 tRNA(Ser), cytoplasmic + 11 tRNA(Thr), cytoplasmic + 14 tRNA(Asp), cytoplasmic + 15 s_1583 + 8 s_1591 + KLMA 60062 peptide in the cytoplasm. r_KLMA_60062_peptide_translation, no gene assigned.
- 511 ATP + 1022 H2O + 511 GTP + 20 Val-tRNA(Val) + 17 Ile-tRNA(Ile) + 18 Leu-tRNA(Leu) + 5 Trp-tRNA(Trp) + 3 Met-tRNA(Met) + Cys-tRNA(Cys) + 4 His-tRNA(His) + 10 Tyr-tRNA(Tyr) + 32 Ala-tRNA(Ala) + 10 Asn-tRNA(Asn) + 12 Gln-tRNA(Gln) + 12 Gly-tRNA(Gly) + 8 Lys-tRNA(Lys) + 5 Phe-tRNA(Phe) + 16 Pro-tRNA(Pro) + 14 Ser-tRNA(Ser) + 15 Thr-tRNA(Thr) + 12 Asp-tRNA(Asp) + 15 s_0428 + 26 s_0748 -> 1022 H+ + 511 ADP + 1022 phosphate + 511 GDP + 20 tRNA(Val), cytoplasmic + 17 tRNA(Ile), cytoplasmic + 18 tRNA(Leu), cytoplasmic + 5 tRNA(Trp), cytoplasmic + 3 tRNA(Met), cytoplasmic + tRNA(Cys), cytoplasmic + 4 tRNA(His), cytoplasmic + 10 tRNA(Tyr), cytoplasmic + 32 tRNA(Ala), cytoplasmic + 10 tRNA(Asn), cytoplasmic + 12 tRNA(Gln), cytoplasmic + 12 tRNA(Gly), cytoplasmic + 8 tRNA(Lys), cytoplasmic + 5 tRNA(Phe), cytoplasmic + 16 tRNA(Pro), cytoplasmic + 14 tRNA(Ser), cytoplasmic + 15 tRNA(Thr), cytoplasmic + 12 tRNA(Asp), cytoplasmic + 15 s_1583 + 26 s_1591 + KLMA 60069 peptide in the cytoplasm. r_KLMA_60069_peptide_translation, no gene assigned.
- 4995 ATP + 9990 H2O + 4995 GTP + 150 Val-tRNA(Val) + 175 Ile-tRNA(Ile) + 323 Leu-tRNA(Leu) + 19 Trp-tRNA(Trp) + 51 Met-tRNA(Met) + 27 Cys-tRNA(Cys) + 47 His-tRNA(His) + 96 Tyr-tRNA(Tyr) + 126 Ala-tRNA(Ala) + 136 Asn-tRNA(Asn) + 96 Gln-tRNA(Gln) + 74 Gly-tRNA(Gly) + 174 Lys-tRNA(Lys) + 124 Phe-tRNA(Phe) + 76 Pro-tRNA(Pro) + 229 Ser-tRNA(Ser) + 126 Thr-tRNA(Thr) + 148 Asp-tRNA(Asp) + 125 s_0428 + 175 s_0748 -> 9990 H+ + 4995 ADP + 9990 phosphate + 4995 GDP + 150 tRNA(Val), cytoplasmic + 175 tRNA(Ile), cytoplasmic + 323 tRNA(Leu), cytoplasmic + 19 tRNA(Trp), cytoplasmic + 51 tRNA(Met), cytoplasmic + 27 tRNA(Cys), cytoplasmic + 47 tRNA(His), cytoplasmic + 96 tRNA(Tyr), cytoplasmic + 126 tRNA(Ala), cytoplasmic + 136 tRNA(Asn), cytoplasmic + 96 tRNA(Gln), cytoplasmic + 74 tRNA(Gly), cytoplasmic + 174 tRNA(Lys), cytoplasmic + 124 tRNA(Phe), cytoplasmic + 76 tRNA(Pro), cytoplasmic + 229 tRNA(Ser), cytoplasmic + 126 tRNA(Thr), cytoplasmic + 148 tRNA(Asp), cytoplasmic + 125 s_1583 + 175 s_1591 + KLMA 60122 peptide in the cytoplasm. r_KLMA_60122_peptide_translation, no gene assigned.
- 587 ATP + 1174 H2O + 587 GTP + 13 Val-tRNA(Val) + 18 Ile-tRNA(Ile) + 28 Leu-tRNA(Leu) + 2 Trp-tRNA(Trp) + 8 Met-tRNA(Met) + 2 Cys-tRNA(Cys) + 9 His-tRNA(His) + 10 Tyr-tRNA(Tyr) + 15 Ala-tRNA(Ala) + 19 Asn-tRNA(Asn) + 12 Gln-tRNA(Gln) + 13 Gly-tRNA(Gly) + 27 Lys-tRNA(Lys) + 14 Phe-tRNA(Phe) + 15 Pro-tRNA(Pro) + 19 Ser-tRNA(Ser) + 13 Thr-tRNA(Thr) + 15 Asp-tRNA(Asp) + 19 s_0428 + 22 s_0748 -> 1174 H+ + 587 ADP + 1174 phosphate + 587 GDP + 13 tRNA(Val), cytoplasmic + 18 tRNA(Ile), cytoplasmic + 28 tRNA(Leu), cytoplasmic + 2 tRNA(Trp), cytoplasmic + 8 tRNA(Met), cytoplasmic + 2 tRNA(Cys), cytoplasmic + 9 tRNA(His), cytoplasmic + 10 tRNA(Tyr), cytoplasmic + 15 tRNA(Ala), cytoplasmic + 19 tRNA(Asn), cytoplasmic + 12 tRNA(Gln), cytoplasmic + 13 tRNA(Gly), cytoplasmic + 27 tRNA(Lys), cytoplasmic + 14 tRNA(Phe), cytoplasmic + 15 tRNA(Pro), cytoplasmic + 19 tRNA(Ser), cytoplasmic + 13 tRNA(Thr), cytoplasmic + 15 tRNA(Asp), cytoplasmic + 19 s_1583 + 22 s_1591 + KLMA 60136 peptide in the cytoplasm. r_KLMA_60136_peptide_translation, no gene assigned.
- 715 ATP + 1430 H2O + 715 GTP + 19 Val-tRNA(Val) + 26 Ile-tRNA(Ile) + 24 Leu-tRNA(Leu) + 4 Trp-tRNA(Trp) + 12 Met-tRNA(Met) + 9 Cys-tRNA(Cys) + 12 His-tRNA(His) + 14 Tyr-tRNA(Tyr) + 22 Ala-tRNA(Ala) + 15 Asn-tRNA(Asn) + 16 Gln-tRNA(Gln) + 17 Gly-tRNA(Gly) + 33 Lys-tRNA(Lys) + 16 Phe-tRNA(Phe) + 17 Pro-tRNA(Pro) + 24 Ser-tRNA(Ser) + 13 Thr-tRNA(Thr) + 16 Asp-tRNA(Asp) + 17 s_0428 + 31 s_0748 -> 1430 H+ + 715 ADP + 1430 phosphate + 715 GDP + 19 tRNA(Val), cytoplasmic + 26 tRNA(Ile), cytoplasmic + 24 tRNA(Leu), cytoplasmic + 4 tRNA(Trp), cytoplasmic + 12 tRNA(Met), cytoplasmic + 9 tRNA(Cys), cytoplasmic + 12 tRNA(His), cytoplasmic + 14 tRNA(Tyr), cytoplasmic + 22 tRNA(Ala), cytoplasmic + 15 tRNA(Asn), cytoplasmic + 16 tRNA(Gln), cytoplasmic + 17 tRNA(Gly), cytoplasmic + 33 tRNA(Lys), cytoplasmic + 16 tRNA(Phe), cytoplasmic + 17 tRNA(Pro), cytoplasmic + 24 tRNA(Ser), cytoplasmic + 13 tRNA(Thr), cytoplasmic + 16 tRNA(Asp), cytoplasmic + 17 s_1583 + 31 s_1591 + KLMA 60146 peptide in the cytoplasm. r_KLMA_60146_peptide_translation, no gene assigned.